# 2-Oxocarboxylic acid metabolism - Mycoplasma tullyi
KEGG pathway mtuy01210
Organism: Mycoplasma tullyi (Prokaryotes > Bacteria > Mycoplasmatota > Mycoplasma)
Projected from a reference pathway through KEGG orthologs, so not all of it need apply to this organism.
Class: Pathway map

Reactions
  2-Oxoglutarate => Succinyl-CoA. 2-Oxoglutarate + CoA + NAD+ <=> Succinyl-CoA + CO2 + NADH + H+ (R08549, EC 1.2.1.105). Catalysed by dihydrolipoyl dehydrogenase: lpdA (H3143_02405).
  2-Oxoadipate => Glutaryl-CoA. 2-Oxoadipate + CoA + NAD+ <=> Glutaryl-CoA + CO2 + NADH + H+ (R01933, EC 1.2.1.-). Catalysed by dihydrolipoyl dehydrogenase: lpdA.
  Pyruvate => Acetyl-CoA. Pyruvate + CoA + NAD+ <=> Acetyl-CoA + CO2 + NADH + H+ (R00209, EC 1.2.1.104). Catalysed by pyruvate dehydrogenase E1 component subunit alpha: pdhA (H3143_02420); pyruvate dehydrogenase E1 component subunit beta: H3143_02415; dihydrolipoyl dehydrogenase: lpdA; pyruvate dehydrogenase E2 component (dihydrolipoyllysine-residue acetyltransferase): H3143_02410.
  3-Methyl-2-oxobutanoic acid => 2-Methylpropanoyl-CoA. 3-Methyl-2-oxobutanoic acid + CoA + NAD+ <=> 2-Methylpropanoyl-CoA + CO2 + NADH + H+ (R01210, EC 1.2.1.25). Catalysed by dihydrolipoyl dehydrogenase: lpdA.
  (S)-3-Methyl-2-oxopentanoic acid => (S)-2-Methylbutanoyl-CoA. (S)-3-Methyl-2-oxopentanoic acid + CoA + NAD+ <=> (S)-2-Methylbutanoyl-CoA + CO2 + NADH + H+ (R03171, EC 1.2.1.25). Catalysed by dihydrolipoyl dehydrogenase: lpdA.
  4-Methyl-2-oxopentanoate => 3-Methylbutanoyl-CoA. 4-Methyl-2-oxopentanoate + CoA + NAD+ <=> 3-Methylbutanoyl-CoA + CO2 + NADH + H+ (R01651, EC 1.2.1.25). Catalysed by dihydrolipoyl dehydrogenase: lpdA.

Modules complete in this genome
  Pyruvate oxidation, pyruvate => acetyl-CoA (M00307)
